Lactobacillus plantarum WCFS1 SEED model (ModelSEED/ProjectNotebooks): Maltose and Maltodextrin Utilization
Organism: Lactiplantibacillus plantarum WCFS1
4 reactions and 11 genes.

- Acetyl-CoA + Maltose => CoA + Acetyl-maltose in the cytosol. Acetyl-CoA:maltose O-acetyltransferase (EC 2.3.1.79), encoded by peg.2889.
- Phosphate + H+ + Maltose <=> D-Glucose + beta-D-Glucose 1-phosphate in the cytosol. Maltose:orthophosphate 1-beta-D-glucosyltransferase (EC 2.4.1.8), encoded by peg.1437 or peg.147 or peg.2869.
- H2O + Maltose <=> 2 D-Glucose in the cytosol. alpha-D-Glucoside glucohydrolase (EC 3.2.1.20), encoded by peg.140 or peg.154 or peg.157 or peg.2872 or peg.2956.
- beta-D-Glucose 1-phosphate <=> beta-D-Glucose 6-phosphate in the cytosol. beta-D-Glucose 1-phosphate 1,6-phosphomutase (EC 5.4.2.6), encoded by peg.25 or peg.54.